Peptidoglycan biosynthesis in Synechocystis sp. PCC 6803
Subsystem of Model Exported from COBRA Toolbox (emilpaulitz/PCM), a genome-scale metabolic model of Synechocystis sp. PCC 6803. It holds 11 reactions and 14 genes.

- ATP + D-Glutamate + UDP-N-acetylmuramoyl-L-alanine → ADP + H+ + Orthophosphate + UDP-N-acetylmuramoyl-L-alanyl-D-glutamate in the cytosol. UDP-N-acetylmuramoyl-L-alanyl-D-glutamate synthetase (EC 6.3.2.9), encoded by COBRAProtein290 [sll2010].
- meso-2,6-Diaminoheptanedioate + ATP + UDP-N-acetylmuramoyl-L-alanyl-D-glutamate → ADP + H+ + Orthophosphate + UDP-N-acetylmuramoyl-L-alanyl-D-gamma-glutamyl-meso-2,6-diaminopimelate in the cytosol. UDP-N-acetylmuramoyl-L-alanyl-D-glutamyl-meso-2,6-diaminopimelate synthetase (EC 6.3.2.13), encoded by COBRAProtein291 [slr0528].
- D-Alanyl-D-alanine + ATP + UDP-N-acetylmuramoyl-L-alanyl-D-gamma-glutamyl-meso-2,6-diaminopimelate → ADP + H+ + Orthophosphate + UDP-N-acetylmuramoyl-L-alanyl-D-glutamyl-6-carboxy-L-lysyl-D-alanyl-D-alanine in the cytosol. UDP-N-acetylmuramoyl-L-alanyl-D-glutamyl-meso-2,6-diaminopimeloyl-D-alanyl-D-alanine synthetase (EC 6.3.2.15), encoded by COBRAProtein295 [slr1351].
- di-trans,poly-cis-Undecaprenyl phosphate + UDP-N-acetylmuramoyl-L-alanyl-D-glutamyl-6-carboxy-L-lysyl-D-alanyl-D-alanine → Undecaprenyl-diphospho-N-acetylmuramoyl-L-alanyl-D-glutamyl-meso-2,6-diaminopimeloyl-D-alanyl-D-alanine + UMP in the cytosol. phospho-N-acetylmuramoyl-pentapeptide-transferase (meso-2,6-diaminopimelate) (EC 2.7.8.13), encoded by COBRAProtein296 [sll0657].
- UDP-N-acetyl-alpha-D-glucosamine + Undecaprenyl-diphospho-N-acetylmuramoyl-L-alanyl-D-glutamyl-meso-2,6-diaminopimeloyl-D-alanyl-D-alanine → H+ + Undecaprenyl-diphospho-N-acetylmuramoyl-(N-acetylglucosamine)-L-alanyl-D-glutamyl-meso-2,6-diaminopimeloyl-D-alanyl-D-alanine + UDP in the cytosol. UDP-N-acetylglucosamine-N-acetylmuramyl-(pentapeptide)pyrophosphoryl-undecaprenol N-acetylglucosamine transferase (EC 2.4.1.227), encoded by COBRAProtein297 [slr1656].
- Undecaprenyl-diphospho-N-acetylmuramoyl-(N-acetylglucosamine)-L-alanyl-D-glutamyl-meso-2,6-diaminopimeloyl-D-alanyl-D-alanine → Peptidoglycan + H+ + di-trans,poly-cis-Undecaprenyl diphosphate in the cytosol. Peptidoglycan subunit synthesis Synechocystis sp. PCC6803 (EC 2.4.1.129), encoded by COBRAProtein298 [sll1833] or COBRAProtein299 [slr1710].
- Peptidoglycan [cytosol] → Peptidoglycan [periplasm]. Flypase, encoded by COBRAProtein772 [slr0488].
- H2O + di-trans,poly-cis-Undecaprenyl diphosphate → di-trans,poly-cis-Undecaprenyl phosphate + H+ + Orthophosphate in the cytosol. undecaprenyl-diphosphatase (EC 3.6.1.27), encoded by COBRAProtein300 [sll0210].
- 2 H2O + Undecaprenyl-diphospho-N-acetylmuramoyl-(N-acetylglucosamine)-L-alanyl-D-glutamyl-meso-2,6-diaminopimeloyl-D-alanyl-D-alanine → 2 D-Alanine + 2 Crosslinked peptideglycan in the cytosol. D-alanyl-D-alanine carboxypeptidase (EC 3.4.16.4), encoded by COBRAProtein771 [sll0777] and COBRAProtein773 [slr0646] and COBRAProtein774 [slr0804] and COBRAProtein776 [slr1924] and COBRAProtein298 [sll1833] and COBRAProtein772 [slr0488] and COBRAProtein775 [slr1534].
- D-Alanyl-D-alanine + ATP + Reduced ferredoxin + UDP-N-acetylmuramoyl-L-alanyl-gamma-D-glutamyl-L-lysine → ADP + Oxidized ferredoxin + Orthophosphate + UDP-N-acetylmuramoyl-L-alanyl-gamma-D-glutamyl-L-lysyl-D-alanyl-D-alanine in the cytosol. UDP-N-acetylmuramoyl-L-alanyl-D-glutamyl-L-lysyl-D-alanyl-D-alanine synthetase (gamma-glutamate) (EC 6.3.2.10), encoded by COBRAProtein295 [slr1351].
- UDP-glucose + alpha-D-Galactose 1-phosphate ⇌ D-Glucose 1-phosphate + UDP-alpha-D-galactose in the cytosol. UDPglucose--hexose-1-phosphate uridylyltransferase (EC 2.7.7.12), no gene assigned.

Genes: COBRAProtein290, COBRAProtein291, COBRAProtein295, COBRAProtein296, COBRAProtein297, COBRAProtein298, COBRAProtein299, COBRAProtein300, COBRAProtein771, COBRAProtein773, COBRAProtein774, COBRAProtein776, COBRAProtein772, COBRAProtein775